One subsystem of Path2Models BMID000000140207, a genome-scale metabolic model of Rickettsia prowazekii (strain Madrid E): 19 reactions and 9 genes.
The model assigns no subsystems; reactions are grouped by the KEGG pathway of their KEGG reaction, so a group may be only a fragment of its pathway. Arrows are two-way because the pipeline did not curate directions.

- H(+) + 2-methoxy-6-(all-trans-octaprenyl)phenol + S-adenosyl-L-homocysteine ⇌ S-adenosyl-L-methionine + 3-(all-trans-octaprenyl)benzene-1,2-diol in the intracellular. S-adenosyl-L-methionine:3-(all-trans-octaprenyl)benzene-1,2-diol 2-O-methyltransferase (EC 2.1.1.222, 2.1.1.64), encoded by RP622.
- 3-(all-trans-octaprenyl)benzene-1,2-diol + H2O + NADP(+) ⇌ H(+) + 2-octaprenylphenol + dioxygen + NADPH in the intracellular. R04987 (EC 1.14.13.-), encoded by RP678.
- H(+) + 4-hydroxy-3-octaprenylbenzoate ⇌ CO(2) + 2-octaprenylphenol in the intracellular. 3-octaprenyl-4-hydroxybenzoate carboxy-lyase (EC 4.1.1.-), encoded by RP541 or RP821.
- H(+) + 4-Hydroxy-3-polyprenylbenzoate ⇌ CO(2) + 2-Polyprenylphenol in the intracellular. 4-hydroxy-3-polyprenylbenzoate carboxy-lyase (EC 4.1.1.-), encoded by RP541 or RP821.
- H2O + NADP(+) + 2-Polyprenyl-6-hydroxyphenol ⇌ H(+) + dioxygen + 2-Polyprenylphenol + NADPH in the intracellular. 2-polyprenylphenol,NADPH:oxygen oxidoreductase (6-hydroxylating), encoded by RP678.
- H2O + NADP(+) + 2-Polyprenyl-3-methyl-5-hydroxy-6-methoxy-1,4-benzoquinone ⇌ H(+) + dioxygen + NADPH + 2-Polyprenyl-3-methyl-6-methoxy-1,4-benzoquinone in the intracellular. R08775 (EC 1.14.13.-), encoded by RP190.
- S-adenosyl-L-homocysteine + 2-Polyprenyl-3-methyl-6-methoxy-1,4-benzoquinone ⇌ S-adenosyl-L-methionine + 2-Polyprenyl-6-methoxy-1,4-benzoquinone in the intracellular. R08774 (EC 2.1.1.201), encoded by RP680.
- H2O + 2-Polyprenyl-6-methoxy-1,4-benzoquinone ⇌ dioxygen + 2-Polyprenyl-6-methoxyphenol in the intracellular. R08773 (EC 1.14.13.-), encoded by RP561.
- H(+) + S-adenosyl-L-homocysteine + 2-Polyprenyl-6-methoxyphenol ⇌ S-adenosyl-L-methionine + 2-Polyprenyl-6-hydroxyphenol in the intracellular. S-adenosyl-L-methionine:3-polyprenylcatechol 1-O-methyltransferase (EC 2.1.1.222), encoded by RP622.
- S-adenosyl-L-homocysteine + Ubiquinone ⇌ S-adenosyl-L-methionine + 2-Polyprenyl-3-methyl-5-hydroxy-6-methoxy-1,4-benzoquinone in the intracellular. R08781 (EC 2.1.1.114, 2.1.1.64), encoded by RP622.
- H(+) + S-adenosyl-L-homocysteine + Ubiquinone-8 ⇌ S-adenosyl-L-methionine + 5-hydroxy-6-methoxy-3-methyl-2-octaprenyl-1,4-benzoquinone in the intracellular. R05614 (EC 2.1.1.64), encoded by RP622.
- H(+) + Phylloquinone + S-adenosyl-L-homocysteine ⇌ S-adenosyl-L-methionine + demethylphylloquinone in the intracellular. R06859 (EC 2.1.1.163), encoded by RP680.
- H(+) + S-adenosyl-L-homocysteine + Menaquinone ⇌ S-adenosyl-L-methionine + 2-Demethylmenaquinone in the intracellular. S-adenosyl-L-methione:demethylmenaquinone methyltransferase (EC 2.1.1.163), encoded by RP680.
- H(+) + S-adenosyl-L-homocysteine + 2-Octaprenyl-3-methyl-6-methoxy-1,4-benzoquinone ⇌ S-adenosyl-L-methionine + 6-methoxy-2-octaprenyl-1,4-benzoquinone in the intracellular. methyltransferase (EC 2.1.1.163, 2.1.1.201), encoded by RP680.
- 2-methoxy-6-(all-trans-octaprenyl)phenol + dioxygen + NADPH ⇌ 6-methoxy-2-octaprenyl-1,4-benzoquinone + H2O + NADP(+) in the intracellular. R04989 (EC 1.14.13.-), encoded by RP561.
- H(+) + H2O + NADP(+) + 2-Hexaprenyl-3-methyl-5-hydroxy-6-methoxy-1,4-benzoquinone ⇌ H(+) + dioxygen + NADPH + 2-Hexaprenyl-3-methyl-6-methoxy-1,4-benzoquinone in the intracellular. R04984 (EC 1.14.13.-), encoded by RP190.
- 2-oxoglutarate + L-tyrosine zwitterion ⇌ 3-(4-hydroxyphenyl)pyruvate + L-glutamate in the intracellular. L-tyrosine:2-oxoglutarate aminotransferase (EC 2.6.1.1, 2.6.1.5, 2.6.1.57, 2.6.1.9), encoded by RP091.
- H(+) + diphosphate(3-) + 4-Hydroxy-3-polyprenylbenzoate ⇌ 4-hydroxybenzoate + all-trans-Polyprenyl diphosphate in the intracellular. Polyisopentenylpyrolinate:4-hydroxybenzoate nonaprenyltransferase (EC 2.5.1.-, 2.5.1.39), encoded by RP686.
- 4-hydroxybenzoate + all-trans-Octaprenyl diphosphate ⇌ diphosphate(3-) + 4-hydroxy-3-octaprenylbenzoate in the intracellular. all-trans-octaprenyl-diphosphate:4-hydroxybenzoate 3-octaprenyltransferase (EC 2.5.1.-, 2.5.1.39), encoded by RP686.

Subsystem: Ubiquinone and other terpenoid-quinone biosynthesis